One subsystem of HOT1A3_Genbank_annotations_parsed_by_Pathway_Tools_gapfill_model_SEED_model (wosnat/HOT1A3-model), a genome-scale metabolic model of an organism or community that the file does not name: 13 reactions and 14 genes.
The model file names no subsystems; reactions are grouped by the subsystem or pathway that their identifiers have in BiGG, VMH, KEGG or MetaCyc, so a group may be only a fragment of its pathway.

1. ATP:2-dehydro-3-deoxy-D-gluconate 6-phosphotransferase, EC 2.7.1.178, 2.7.1.45
   ATP + 2-keto-3-deoxygluconate → ADP + H+ + 2-Keto-3-deoxy-6-phosphogluconate  (cytosol_0)
   Genes: ACZ81_RS11895

2. 2 dehydro 3 deoxy D gluconate 6 phosphate D glyceraldehyde 3 phosphate lyase, EC 4.1.2.-, 4.1.2.14
   2-Keto-3-deoxy-6-phosphogluconate → Pyruvate + Glyceraldehyde3-phosphate  (cytosol_0)
   Genes: ACZ81_RS11890 or ACZ81_RS11735

3. sedoheptulose 7 phosphate D glyceraldehyde 3 phosphate glyceronetransferase, EC 2.2.1.2
   Glyceraldehyde3-phosphate + Sedoheptulose7-phosphate ⇌ D-fructose-6-phosphate + D-Erythrose4-phosphate  (cytosol_0)
   Genes: ACZ81_RS15040

4. Sedoheptulose 7 phosphate D glyceraldehyde 3 phosphate glycolaldehyde transferase, EC 2.2.1.1
   Glyceraldehyde3-phosphate + Sedoheptulose7-phosphate ⇌ ribose-5-phosphate + D-Xylulose5-phosphate  (cytosol_0)
   Genes: ACZ81_RS03935

5. D ribose 5 phosphate aldose ketose isomerase, EC 5.3.1.6
   ribose-5-phosphate ⇌ D-Ribulose5-phosphate  (cytosol_0)
   Genes: ACZ81_RS14590

6. D-Ribulose-5-phosphate 3-epimerase, EC 5.1.3.1
   D-Ribulose5-phosphate ⇌ D-Xylulose5-phosphate  (cytosol_0)
   Genes: ACZ81_RS01925

7. ATP D ribose 5 phosphate diphosphotransferase, EC 2.7.6.1
   ATP + ribose-5-phosphate ⇌ AMP + H+ + PRPP  (cytosol_0)
   Genes: ACZ81_RS07305

8. ATP:D-Gluconate 6-phosphotransferase, EC 2.7.1.12
   ATP + GLCN → ADP + H+ + 6-Phospho-D-gluconate  (cytosol_0)
   Genes: ACZ81_RS16640

9. 6 Phospho D gluconate hydro lyase2 dehydro 3 deoxy 6 phospho D gluconate forming, EC 4.2.1.12
   6-Phospho-D-gluconate → H2O + 2-Keto-3-deoxy-6-phosphogluconate  (cytosol_0)
   Genes: ACZ81_RS11745

10. 6-Phospho-D-gluconate:NADP+ 2-oxidoreductase (decarboxylating), EC 1.1.1.351, 1.1.1.44
   NADP + 6-Phospho-D-gluconate → NADPH + CO2 + D-Ribulose5-phosphate  (cytosol_0)
   Genes: ACZ81_RS11705

11. beta-D-Glucose-6-phosphate:NADP+ 1-oxoreductase, EC 1.1.1.49
   NADP + beta-D-Glucose 6-phosphate → NADPH + H+ + 6-phospho-D-glucono-1-5-lactone  (cytosol_0)
   Genes: ACZ81_RS11755

12. 6-Phospho-D-glucono-1,5-lactone lactonohydrolase, EC 3.1.1.31
   H2O + 6-phospho-D-glucono-1-5-lactone → H+ + 6-Phospho-D-gluconate  (cytosol_0)
   Genes: ACZ81_RS11750

13. D-glucose:NADP+ 1-oxidoreductase, EC 1.1.1.119, 1.1.1.360
   NADP + D-Glucose ⇌ NADPH + H+ + Gluconolactone  (cytosol_0)
   Genes: ACZ81_RS08640

Genes: ACZ81_RS11890, ACZ81_RS11735, ACZ81_RS14590, ACZ81_RS11745, ACZ81_RS11895, ACZ81_RS01925, ACZ81_RS11750, ACZ81_RS15040, ACZ81_RS07305, ACZ81_RS11705, ACZ81_RS03935, ACZ81_RS16640, ACZ81_RS11755, ACZ81_RS08640

Subsystem: Pentose phosphate pathway